# Taurine and hypotaurine metabolism - Streptomyces sp. FR-008
KEGG pathway stfr00430
Organism: Streptomyces sp. FR-008 (Prokaryotes > Bacteria > Actinomycetota > Streptomyces)
Derived from the reference map by orthology, which does not show that the pathway is active here.
Only part of this genome's gene assignments is listed here.
Class: Metabolism > Metabolism of other amino acids

[Phosphate acetyltransferase-acetate kinase pathway, acetyl-CoA => acetate (module M00579, complete in this genome)]
1. Acetyl-CoA <=> Acetyl phosphate. Acetyl-CoA + Orthophosphate <=> CoA + Acetyl phosphate (R00230, EC 2.3.1.8). Catalysed by phosphate acetyltransferase: pta (SFR_1888).
2. Acetyl phosphate <=> Acetate. ATP + Acetate <=> ADP + Acetyl phosphate (R00315, EC 2.7.2.1). Catalysed by acetate kinase: ackA (SFR_1889).

[Further reactions]
Taurine => 5-L-Glutamyl-taurine. (5-L-Glutamyl)-peptide + Taurine <=> Peptide + 5-L-Glutamyl-taurine (R01687, EC 2.3.2.2). Catalysed by gamma-glutamyltranspeptidase / glutathione hydrolase: SFR_0796.

[Modules complete in this genome]
Phosphate acetyltransferase-acetate kinase pathway, acetyl-CoA => acetate (M00579)
